One subsystem of Path2Models BMID000000141991, a genome-scale metabolic model of Bacillus cereus (strain B4264): 31 reactions and 44 genes.
The model assigns no subsystems; reactions are grouped by the KEGG pathway of their KEGG reaction, so a group may be only a fragment of its pathway. Arrows are two-way because the pipeline did not curate directions.

1. L-serine hydro-lyase [adding 1-C-(indol-3-yl)glycerol 3-phosphate; L-tryptophan and glyceraldehyde-3-phosphate-forming], EC 4.2.1.20
   H2O + D-glyceraldehyde 3-phosphate + L-tryptophan zwitterion <-> L-serine + (1S,2R)-1-C-(indol-3-yl)glycerol 3-phosphate(2-)  (intracellular)
   Genes: BCB4264_A1296 or BCB4264_A1297 or MetaCyc_GI1K_1289_MONOMER or MetaCyc_GI1K_1290_MONOMER

2. (1S,2R)-1-C-(indol-3-yl)glycerol 3-phosphate D-glyceraldehyde-3-phosphate-lyase, EC 4.1.2.8, 4.2.1.20
   indole + D-glyceraldehyde 3-phosphate <-> (1S,2R)-1-C-(indol-3-yl)glycerol 3-phosphate(2-)  (intracellular)
   Genes: BCB4264_A1297 or MetaCyc_GI1K_1289_MONOMER or MetaCyc_GI1K_1290_MONOMER

3. 1-(2-Carboxyphenylamino)-1-deoxy-D-ribulose-5-phosphate carboxy-lyase(cyclizing), EC 4.1.1.48
   H(+) + 1-(2-carboxylatophenylamino)-1-deoxy-D-ribulose 5-phosphate(3-) <-> CO(2) + H2O + (1S,2R)-1-C-(indol-3-yl)glycerol 3-phosphate(2-)  (intracellular)
   Genes: BCB4264_A1294 or MetaCyc_GI1K_1287_MONOMER

4. prephenate hydro-lyase (decarboxylating; phenylpyruvate-forming), EC 1.3.1.12, 4.2.1.51, 4.2.1.91
   H(+) + prephenate <-> CO(2) + H2O + keto-phenylpyruvate  (intracellular)
   Genes: BCB4264_A4552 or MetaCyc_GI1K_4510_MONOMER

5. L-arogenate hydro-lyase (decarboxylating; L-phenylalanine-forming), EC 4.2.1.51, 4.2.1.91
   H(+) + L-arogenate(1-) <-> CO(2) + H2O + L-phenylalanine  (intracellular)
   Genes: BCB4264_A4552

6. Prephenate:NAD+ oxidoreductase(decarboxylating), EC 1.3.1.12, 1.3.1.43, 1.3.1.52
   prephenate + NAD(+) <-> NADH(2-) + CO(2) + 3-(4-hydroxyphenyl)pyruvate  (intracellular)
   Genes: BCB4264_A2957 or MetaCyc_GI1K_2932_MONOMER

7. L-tyrosine:2-oxoglutarate aminotransferase, EC 2.6.1.1, 2.6.1.5, 2.6.1.57, 2.6.1.9
   2-oxoglutarate + L-tyrosine zwitterion <-> 3-(4-hydroxyphenyl)pyruvate + L-glutamate  (intracellular)
   Genes: BCB4264_A1601 or BCB4264_A1574 or BCB4264_A2958

8. Prephenate:NADP+ oxidoreductase(decarboxylating), EC 1.3.1.13, 1.3.1.43
   CO(2) + 3-(4-hydroxyphenyl)pyruvate + NADPH <-> NADP(+) + prephenate  (intracellular)
   Genes: BCB4264_A2957

9. Shikimate:NADP+ 3-oxidoreductase, EC 1.1.1.25, 1.1.1.282
   H(+) + NADPH + 3-Dehydroshikimate <-> NADP(+) + shikimate  (intracellular)
   Genes: BCB4264_A4454 or MetaCyc_GI1K_4412_MONOMER

10. ATP:shikimate 3-phosphotransferase, EC 2.7.1.71
   H(+) + 3-phosphoshikimate + ADP <-> ATP + shikimate  (intracellular)
   Genes: BCB4264_A4347 or MetaCyc_GI1K_4307_MONOMER

11. Shikimate:pyrroloquinoline-quinone 3-oxidoreductase, EC 1.1.5.8, 1.1.99.25
   3-Dehydroshikimate + pyrroloquinoline quinol(3-) <-> pyrroloquinoline quinone + shikimate  (intracellular)
   Genes: BCB4264_A4454

12. shikimate:NAD+ 3-oxidoreductase, EC 1.1.1.-, 1.1.1.25, 1.1.1.282
   H(+) + NADH(2-) + 3-Dehydroshikimate <-> shikimate + NAD(+)  (intracellular)
   Genes: BCB4264_A4454

13. L-phenylalanine:NAD+ oxidoreductase (deaminating), EC 1.4.1.20, 1.4.1.9
   H2O + NAD(+) + L-phenylalanine <-> H(+) + NADH(2-) + NH4(+) + keto-phenylpyruvate  (intracellular)
   Genes: BCB4264_A1574 or BCB4264_A1601 or BCB4264_A2958

14. chorismate pyruvate-lyase (amino-accepting; anthranilate-forming), EC 4.1.3.27
   H(+) + anthranilate + H2O + pyruvate <-> NH4(+) + chorismate(2-)  (intracellular)
   Genes: BCB4264_A1291 or BCB4264_A1292

15. 5-O-(1-Carboxyvinyl)-3-phosphoshikimate phosphate-lyase (chorismate-forming), EC 4.2.3.5
   chorismate(2-) + phosphate <-> 5-O-(1-carboxylatovinyl)-3-phosphonatoshikimate  (intracellular)
   Genes: BCB4264_A1572 or BCB4264_A2959 or MetaCyc_GI1K_1559_MONOMER or MetaCyc_GI1K_2934_MONOMER

16. Phosphoenolpyruvate:3-phosphoshikimate 5-O-(1-carboxyvinyl)-transferase, EC 2.5.1.19
   3-phosphoshikimate + phosphoenolpyruvate <-> 5-O-(1-carboxylatovinyl)-3-phosphonatoshikimate + phosphate  (intracellular)
   Genes: BCB4264_A2956 or MetaCyc_GI1K_2931_MONOMER

17. Chorismate pyruvate-lyase (amino-accepting), EC 4.1.3.27
   H(+) + anthranilate + pyruvate + L-glutamate <-> chorismate(2-) + L-glutamine zwitterion  (intracellular)
   Genes: BCB4264_A1291 or BCB4264_A1292 or MetaCyc_GI1K_79_MONOMER or MetaCyc_GI1K_1284_MONOMER

18. Chorismate pyruvatemutase, EC 5.4.99.5
   chorismate(2-) <-> prephenate  (intracellular)
   Genes: BCB4264_A2960 or BCB4264_A4791 or MetaCyc_GI1K_2935_MONOMER

19. L-Phenylalanine:oxygen oxidoreductase (deaminating), EC 1.4.3.2
   H2O + dioxygen + L-phenylalanine <-> NH4(+) + keto-phenylpyruvate + hydrogen peroxide  (intracellular)
   Genes: BCB4264_A1574 or BCB4264_A1601 or BCB4264_A2958

20. L-Tyrosine:oxygen oxidoreductase (deaminating), EC 1.4.3.2
   H(+) + H2O + dioxygen + L-tyrosine zwitterion <-> H(+) + NH4(+) + 3-(4-hydroxyphenyl)pyruvate + hydrogen peroxide  (intracellular)
   Genes: BCB4264_A1574 or BCB4264_A1601 or BCB4264_A2958

21. L-tyrosine:pyruvate aminotransferase, EC 2.6.1.58
   pyruvate + L-tyrosine zwitterion <-> 3-(4-hydroxyphenyl)pyruvate + L-alanine zwitterion  (intracellular)
   Genes: BCB4264_A1574 or BCB4264_A1601 or BCB4264_A2958

22. L-phenylalanine:pyruvate aminotransferase, EC 2.6.1.58
   pyruvate + L-phenylalanine <-> keto-phenylpyruvate + L-alanine zwitterion  (intracellular)
   Genes: BCB4264_A1574 or BCB4264_A1601 or BCB4264_A2958

23. L-Phenylalanine:2-oxoglutarate aminotransferase, EC 2.6.1.1, 2.6.1.24, 2.6.1.42, 2.6.1.5, 2.6.1.57, 2.6.1.58, 2.6.1.60, 2.6.1.7, 2.6.1.9
   2-oxoglutarate + L-phenylalanine <-> keto-phenylpyruvate + L-glutamate  (intracellular)
   Genes: BCB4264_A1574 or BCB4264_A2958 or BCB4264_A1601 or MetaCyc_GI1K_2891_MONOMER or MetaCyc_GI1K_1588_MONOMER

24. L-Phenylalanine,tetrahydrobiopterin:oxygen oxidoreductase (4-hydroxylating), EC 1.14.16.1
   5,6,7,8-tetrahydrobiopterin + dioxygen + L-phenylalanine <-> H2O + D-erythro-7,8-dihydrobiopterin + L-tyrosine zwitterion  (intracellular)
   Genes: BCB4264_A4477

25. L-serine hydro-lyase (adding indole; L-tryptophan-forming), EC 4.2.1.122, 4.2.1.20
   H2O + L-tryptophan zwitterion <-> indole + L-serine  (intracellular)
   Genes: BCB4264_A1296 or BCB4264_A1297 or MetaCyc_GI1K_1289_MONOMER or MetaCyc_GI1K_1290_MONOMER

26. Phosphoenolpyruvate:D-erythrose-4-phosphate C-(1-carboxyvinyl)transferase (phosphate hydrolysing, 2-carboxy-2-oxoethyl-forming), EC 2.5.1.54, 4.1.2.15
   H2O + D-erythrose 4-phosphate(2-) + phosphoenolpyruvate <-> 7-phospho-2-dehydro-3-deoxy-D-arabino-heptonate + phosphate  (intracellular)
   Genes: BCB4264_A2960 or BCB4264_A4791 or MetaCyc_GI1K_2935_MONOMER or MetaCyc_GI1K_4747_MONOMER

27. 2-Dehydro-3-deoxy-D-arabino-heptonate 7-phosphate phosphate-lyase (cyclyzing), EC 4.2.3.4, 4.6.1.3
   (-)-3-dehydroquinate + phosphate <-> 7-phospho-2-dehydro-3-deoxy-D-arabino-heptonate  (intracellular)
   Genes: BCB4264_A1573 or MetaCyc_GI1K_1560_MONOMER

28. N-(5-Phospho-D-ribosyl)anthranilate:pyrophosphate phosphoribosyl-transferase, EC 2.4.2.18
   anthranilate + 5-phosphoribosyl diphosphate <-> diphosphate(3-) + N-(5-phosphonato-beta-D-ribosyl)anthranilate  (intracellular)
   Genes: BCB4264_A1293 or MetaCyc_GI1K_1285_MONOMER or MetaCyc_GI1K_1286_MONOMER

29. N-(5-Phospho-beta-D-ribosyl)anthranilate ketol-isomerase, EC 5.3.1.24
   N-(5-phosphonato-beta-D-ribosyl)anthranilate <-> 1-(2-carboxylatophenylamino)-1-deoxy-D-ribulose 5-phosphate(3-)  (intracellular)
   Genes: BCB4264_A1295 or MetaCyc_GI1K_1288_MONOMER

30. 3-Dehydroquinate hydro-lyase, EC 4.2.1.10
   H2O + 3-Dehydroshikimate <-> (-)-3-dehydroquinate  (intracellular)
   Genes: BCB4264_A4309 or MetaCyc_GI1K_4269_MONOMER

31. 3-dehydroshikimate hydro-lyase, EC 4.2.1.118
   3-Dehydroshikimate <-> H2O + 3,4-dihydroxybenzoate  (intracellular)
   Genes: BCB4264_A1988

Subsystem: Phenylalanine, tyrosine and tryptophan biosynthesis